EMBL GEMs Bacillus fordii DSM 16014 CIP 108821: Glyoxylate and dicarboxylate metabolism
Organism: Bacillus fordii DSM 16014 CIP 108821
4 reactions and 8 genes.
The model file names no subsystems; reactions are grouped by the subsystem or pathway that their identifiers have in BiGG, VMH, KEGG or MetaCyc, so a group may be only a fragment of its pathway.

- Glycolate + O2 => Glyoxylate + Hydrogen peroxide in the cytosol. Glycolate oxidase (EC 1.1.3.15), encoded by WP_018706423.1 or (WP_018705340.1 and WP_018705341.1 and WP_026319644.1).
- Glyoxylate + H2O + Nicotinamide adenine dinucleotide => 2 H+ + Nicotinamide adenine dinucleotide - reduced + Oxalate in the cytosol. Glyoxylate oxidase, encoded by WP_018704939.1 or WP_018708000.1.
- Glyoxylate + L-Serine <=> Glycine + Hydroxypyruvate in the cytosol. Serine-glyoxilate aminotransferase (EC 2.6.1.45), encoded by WP_018706759.1.
- Glycine + H2O + O2 => Glyoxylate + Hydrogen peroxide + Ammonium in the cytosol. Glycine oxidase (EC 1.4.3.19, 1.4.3.3), encoded by WP_018706942.1.

Genes: WP_018704939.1, WP_018708000.1, WP_018706423.1, WP_018705340.1, WP_018705341.1, WP_026319644.1, WP_018706942.1, WP_018706759.1